Nucleotide Salvage Pathway in Achromobacter xylosoxidans
Subsystem of Achromobacter xylosoxidans GCA_034424925.1 (cristalzucsd/Achromobacter_xylosoxidans), a genome-scale metabolic model of Achromobacter xylosoxidans. It holds 126 reactions and 59 genes.
The model file names no subsystems; reactions are grouped by the subsystem or pathway that their identifiers have in BiGG, VMH, KEGG or MetaCyc, so a group may be only a fragment of its pathway.

- GDP + H2O => H+ + Phosphate + GMP in the cytoplasm. Nucleoside diphosphatase  GDP (EC 3.6.1.6, 3.6.1.5, 3.6.1.42), no gene assigned. Rhea 22159, 22156; KEGG R00328; MetaNetX MNXR101928.
- GMP + H2O => Phosphate + Guanosine in the cytoplasm. 5'-nucleotidase (GMP) (EC 3.1.3.5), encoded by G_MDZ5617490__46__1 or G_MDZ5614321__46__1. Rhea 27715, 27716; KEGG R01227; MetaNetX MNXR100381.
- ATP + Guanosine => H+ + ADP + GMP in the cytoplasm. Guanosine kinase (EC 2.7.1.73), no gene assigned. Rhea 27711, 27710; KEGG R01228; MetaNetX MNXR100432.
- ATP + GMP <=> ADP + GDP in the cytoplasm. Guanylate kinase (GMP:ATP) (EC 2.7.4.8), encoded by G_MDZ5614267__46__1. Rhea 20783, 20782; KEGG R00332; MetaNetX MNXR100144.
- H2O + UDP => H+ + UMP + Phosphate in the cytoplasm. Nucleoside diphosphatase  UDP (EC 3.6.1.6, 3.6.1.5, 3.1.3.2, 3.6.1.9), encoded by G_MDZ5619053__46__1 or G_MDZ5614476__46__1. KEGG R00155; MetaNetX MNXR101931.
- UMP + H2O => Phosphate + Uridine in the cytoplasm. 5'-nucleotidase (UMP) (EC 3.1.3.5), encoded by G_MDZ5617490__46__1 or G_MDZ5614321__46__1. Rhea 29362, 29360; KEGG R00963; MetaNetX MNXR102032.
- Phosphate + Uridine <=> Alpha-D-Ribose 1-phosphate + Uracil in the cytoplasm. Pyrimidine-nucleoside phosphorylase (uracil) (EC 2.4.2.3, 2.4.2.2), no gene assigned. Rhea 24391, 24388; KEGG R01876; MetaNetX MNXR103377.
- Phosphate + Adenosine <=> Alpha-D-Ribose 1-phosphate + Adenine in the cytoplasm. Purine-nucleoside phosphorylase (Adenosine) (EC 2.4.2.1), no gene assigned. Rhea 27644, 27645; KEGG R01561; MetaNetX MNXR103343.
- Phosphate + Deoxyadenosine <=> 2-Deoxy-D-ribose 1-phosphate + Adenine in the cytoplasm. Purine-nucleoside phosphorylase (Deoxyadenosine) (EC 2.4.2.1), no gene assigned. Rhea 27743, 27742; KEGG R02557; MetaNetX MNXR103344.
- Deoxyuridine + Phosphate <=> 2-Deoxy-D-ribose 1-phosphate + Uracil in the cytoplasm. Deoxyuridine phosphorylase (EC 2.4.2.3, 2.4.2.1, 2.4.2.4, 2.4.2.2), no gene assigned. Rhea 22825, 22824; KEGG R02484; MetaNetX MNXR97818.
- Phosphate + Thymidine <=> 2-Deoxy-D-ribose 1-phosphate + Thymine in the cytoplasm. Thymidine phosphorylase (EC 2.4.2.4, 2.4.2.2), no gene assigned. Rhea 16040, 16038; KEGG R01570; MetaNetX MNXR104887.
- Uracil + 5-Phospho-alpha-D-ribose 1-diphosphate => UMP + Diphosphate in the cytoplasm. Uracil phosphoribosyltransferase (EC 2.4.2.9), encoded by G_MDZ5613503__46__1. Rhea 13018, 13019; KEGG R00966; MetaNetX MNXR105142.
- UMP + ATP <=> ADP + UDP in the cytoplasm. UMP kinase (EC 2.7.4.4, 2.7.4.22, 2.7.4.14), encoded by G_MDZ5614469__46__1. Rhea 24400, 24402; KEGG R00158; MetaNetX MNXR105118.
- NAD+ + 5,6-dihydrouracil <=> H+ + Uracil + NADH in the cytoplasm. Dihydrouracil dehydrogenase (NAD) (EC 1.3.1.1), encoded by G_MDZ5615459__46__1. Rhea 20189, 20192; KEGG R00977; MetaNetX MNXR97816.
- H+ + O2 + Uracil + NADH => Ureidoacrylate peracid + NAD+ in the cytoplasm. Pyrimidine oxygenase, encoded by G_MDZ5613926__46__1. MetaNetX MNXR103383.
- 5-Phospho-alpha-D-ribose 1-diphosphate + Adenine => Diphosphate + AMP in the cytoplasm. Adenine phosphoribosyltransferase (EC 2.4.2.8, 2.4.2.7), encoded by G_MDZ5616348__46__1. Rhea 16610, 16612; KEGG R00190; MetaNetX MNXR95482.
- H+ + H2O + Adenine => Ammonium + Hypoxanthine in the cytoplasm. Adenine deaminase (EC 3.5.4.2), no gene assigned. Rhea 23690, 23689; KEGG R01244; MetaNetX MNXR95443.
- 5-Phospho-alpha-D-ribose 1-diphosphate + Hypoxanthine => IMP + Diphosphate in the cytoplasm. Hypoxanthine phosphoribosyltransferase (Hypoxanthine) (EC 2.4.2.8), no gene assigned. Rhea 17976, 17974; KEGG R01132; MetaNetX MNXR100752.
- IMP + H2O => Phosphate + Inosine in the cytoplasm. 5'-nucleotidase (IMP) (EC 3.1.3.5, 3.1.3.99), encoded by G_MDZ5617490__46__1 or G_MDZ5614321__46__1. Rhea 27721, 27718; KEGG R01126; MetaNetX MNXR102030.
- Phosphate + Inosine <=> Alpha-D-Ribose 1-phosphate + Hypoxanthine in the cytoplasm. Purine-nucleoside phosphorylase (Inosine) (EC 2.4.2.15, 2.4.2.1), no gene assigned. Rhea 27649, 27647; KEGG R01863; MetaNetX MNXR103347.
- NAD+ + H2O + Hypoxanthine => H+ + Xanthine + NADH in the cytoplasm. Hypoxanthine dehydrogenase (EC 1.17.1.4), encoded by G_MDZ5619155__46__1. Rhea 24671, 24672; KEGG R01768; MetaNetX MNXR100747.
- Xanthine + 5-Phospho-alpha-D-ribose 1-diphosphate => Diphosphate + Xanthosine 5'-phosphate in the cytoplasm. Xanthine phosphoribosyltransferase (EC 2.4.2.8, 2.4.2.22), encoded by G_MDZ5618446__46__1. Rhea 10800, 10803; KEGG R02142; MetaNetX MNXR105243.
- Xanthosine 5'-phosphate + H2O => Xanthosine + Phosphate in the cytoplasm. 5'-nucleotidase (XMP) (EC 3.1.3.5), encoded by G_MDZ5617490__46__1 or G_MDZ5614321__46__1. Rhea 28532, 28530; KEGG R02719; MetaNetX MNXR102029.
- Xanthine + NAD+ + H2O => H+ + NADH + Urate in the cytoplasm. Xanthine dehydrogenase (EC 1.17.1.4), encoded by G_MDZ5619155__46__1. Rhea 16669, 16670; KEGG R02103; MetaNetX MNXR105225.
- ATP + Inosine => H+ + IMP + ADP in the cytoplasm. Insosine kinase (EC 2.7.1.73), no gene assigned. Rhea 21142, 21143; KEGG R01131; MetaNetX MNXR100845.
- ATP + Uridine => H+ + UMP + ADP in the cytoplasm. Uridine kinase  ATPUridine (EC 2.7.1.48, 2.7.1.213), no gene assigned. Rhea 16828, 16826; KEGG R00964; MetaNetX MNXR105162.
- H2O + GTP => Inorganic triphosphate + Guanosine in the cytoplasm. Nucleoside triphosphate tripolyhydrolase, encoded by G_MDZ5616552__46__1. Rhea 30562, 30559; MetaNetX MNXR102058.
- ADP + Reduced thioredoxin => DADP + Oxidized thioredoxin + H2O in the cytoplasm. Ribonucleoside-diphosphate reductase (ADP) (EC 1.17.4.1), encoded by G_MDZ5617282__46__1 and G_MDZ5617281__46__1. KEGG R02017; MetaNetX MNXR104060.
- DADP + ATP <=> ADP + DATP in the cytoplasm. Nucleoside-diphosphate kinase (ATP:dADP) (EC 2.7.4.6), encoded by G_MDZ5618431__46__1. Rhea 27675, 27674; KEGG R01137; MetaNetX MNXR101940.
- H+ + DATP + H2O => Ammonium + DITP(4-) in the cytoplasm. DATP amine hydrolysis (spontaneous), spontaneous (no gene). MetaNetX MNXR97174.
- DITP(4-) + H2O => H+ + DIMP C10H12N4O7P + Diphosphate in the cytoplasm. Nucleoside triphosphate pyrophosphorylase (ditp) (EC 3.6.1.66, 3.6.1.-), encoded by G_MDZ5614249__46__1. Rhea 28343, 28342; KEGG R03531; MetaNetX MNXR102050.
- DIMP C10H12N4O7P + H2O => Phosphate + Deoxyinosine in the cytoplasm. 5'-nucleotidase (dIMP), encoded by G_MDZ5614321__46__1. Rhea 29386, 29384; MetaNetX MNXR102031.
- DATP + H2O => H+ + Diphosphate + DAMP in the cytoplasm. Nucleoside triphosphate pyrophosphorylase (datp) (EC 3.6.1.19, 3.6.1.9), encoded by G_MDZ5614476__46__1. Rhea 28336, 28337; MetaNetX MNXR97173.
- H2O + DAMP => Phosphate + Deoxyadenosine in the cytoplasm. 5'-nucleotidase (dAMP) (EC 3.1.3.5, 3.1.3.89), encoded by G_MDZ5614321__46__1. Rhea 29371, 29374; KEGG R02088; MetaNetX MNXR102036.
- H+ + Deoxyadenosine + H2O => Ammonium + Deoxyinosine in the cytoplasm. Deoxyadenosine deaminase (EC 3.5.4.4), encoded by G_MDZ5615075__46__1. Rhea 28193, 28190; KEGG R02556; MetaNetX MNXR97076.
- ATP + DAMP <=> DADP + ADP in the cytoplasm. Deoxyadenylate kinase (EC 2.7.4.11, 2.7.4.13, 2.7.4.3), encoded by G_MDZ5614903__46__1. Rhea 23100, 23103; KEGG R01547; MetaNetX MNXR96117.
- Reduced thioredoxin + UDP => DUDP + Oxidized thioredoxin + H2O in the cytoplasm. Ribonucleoside-diphosphate reductase (UDP) (EC 1.17.4.1), encoded by G_MDZ5617282__46__1 and G_MDZ5617281__46__1. KEGG R02018; MetaNetX MNXR104066.
- DUDP + ATP <=> DUTP + ADP in the cytoplasm. Nucleoside-diphosphate kinase (ATP:dUDP) (EC 2.7.4.6), encoded by G_MDZ5618431__46__1. Rhea 28584, 28583; KEGG R02331; MetaNetX MNXR101938.
- DUTP + H2O => H+ + Diphosphate + DUMP in the cytoplasm. DUTP diphosphatase (EC 3.6.1.-, 3.6.1.23, 3.6.1.9), encoded by G_MDZ5614858__46__1 or G_MDZ5614476__46__1. Rhea 10251, 10249; KEGG R02100; MetaNetX MNXR97822.
- 5,10-Methylenetetrahydrofolate + DUMP => DTMP + 7,8-Dihydrofolate in the cytoplasm. Thymidylate synthase (EC 2.1.1.45), encoded by G_MDZ5613164__46__1. Rhea 12106, 12104; KEGG R02101; MetaNetX MNXR104889.
- DTMP + H2O => Phosphate + Thymidine in the cytoplasm. 5'-nucleotidase (dTMP) (EC 3.1.3.35, 3.1.3.89, 3.1.3.5), encoded by G_MDZ5614321__46__1. Rhea 11081, 11083; KEGG R01569; MetaNetX MNXR102035.
- Thymidine + ATP => H+ + ADP + DTMP in the cytoplasm. Thymidine kinase (ATP:thymidine) (EC 2.7.1.145, 2.7.1.21), encoded by G_MDZ5618708__46__1 or G_MDZ5613219__46__1. Rhea 19130, 19132; KEGG R01567; MetaNetX MNXR104885.
- ATP + DTMP <=> ADP + DTDP in the cytoplasm. DTMP kinase (EC 2.7.4.13, 2.7.4.12, 2.7.4.9), encoded by G_MDZ5614434__46__1. Rhea 13520, 13518; KEGG R02094; MetaNetX MNXR97804.
- ATP + DTDP <=> ADP + DTTP in the cytoplasm. Nucleoside-diphosphate kinase (ATP:dTDP) (EC 2.7.4.6), encoded by G_MDZ5618431__46__1. Rhea 27682, 27684; KEGG R02093; MetaNetX MNXR101937.
- DTTP + H2O => H+ + DTMP + Diphosphate in the cytoplasm. Nucleoside triphosphate pyrophosphorylase (dttp) (EC 3.6.1.19, 3.6.1.9), encoded by G_MDZ5614476__46__1. Rhea 28537, 28534; KEGG R11323; MetaNetX MNXR97809.
- Phosphoenolpyruvate + H+ + DTDP => DTTP + Pyruvate in the cytoplasm. RE2954, encoded by G_MDZ5618220__46__1.
- H2O + DUMP => Deoxyuridine + Phosphate in the cytoplasm. 5'-nucleotidase (dUMP) (EC 3.1.3.5, 3.1.3.89), encoded by G_MDZ5617490__46__1 or G_MDZ5614321__46__1. Rhea 29358, 29355; KEGG R02102; MetaNetX MNXR102028.
- Deoxyuridine + ATP => H+ + ADP + DUMP in the cytoplasm. Deoxyuridine kinase (ATP:Deoxyuridine) (EC 2.7.1.145, 2.7.1.21), encoded by G_MDZ5614066__46__1. Rhea 28209, 28206; KEGG R02099; MetaNetX MNXR97817.
- H2O + CMP => Cytidine + Phosphate in the cytoplasm. 5'-nucleotidase (CMP) (EC 3.1.3.5, 3.1.3.91), encoded by G_MDZ5614321__46__1. Rhea 29370, 29368; KEGG R00511; MetaNetX MNXR102034.
- Cytidine + GTP => H+ + GDP + CMP in the cytoplasm. Cytidine kinase (GTP) (EC 2.7.1.48, 2.7.1.213), encoded by G_MDZ5616137__46__1. Rhea 28165, 28164; KEGG R00517; MetaNetX MNXR97042.
- Cytidine + ATP => H+ + ADP + CMP in the cytoplasm. ATP:cytidine 5'-phosphotransferase (EC 2.7.1.48, 2.7.1.213), no gene assigned. Rhea 24675, 24676; KEGG R00513; MetaNetX MNXR97041.
- H2O + AMP => Phosphate + Adenosine in the cytoplasm. 5'-nucleotidase (AMP) (EC 3.1.3.5), encoded by G_MDZ5617490__46__1 or G_MDZ5614321__46__1. Rhea 29376, 29378; KEGG R00183; MetaNetX MNXR102037.
- ATP + Adenosine => H+ + ADP + AMP in the cytoplasm. Adenosine kinase (EC 2.7.1.74, 2.7.1.20), encoded by G_MDZ5614903__46__1. Rhea 20827, 20824; KEGG R00185; MetaNetX MNXR95456.
- H+ + Adenosine + H2O => Ammonium + Inosine in the cytoplasm. Adenosine deaminase (EC 3.5.4.4), encoded by G_MDZ5615075__46__1. Rhea 24411, 24408; KEGG R01560; MetaNetX MNXR95432.
- ATP + AMP <=> 2 ADP in the cytoplasm. Adenylate kinase (EC 2.7.4.3), encoded by G_MDZ5614903__46__1. Rhea 12975, 12973; KEGG R00127; MetaNetX MNXR95450.
- ATP + UDP <=> ADP + UTP in the cytoplasm. Nucleoside-diphosphate kinase (ATP:UDP) (EC 2.7.4.6), encoded by G_MDZ5618431__46__1. Rhea 25101, 25098; KEGG R00156; MetaNetX MNXR101935.
- 2 Flavodoxin reduced + 2 H+ + UTP => DUTP + H2O + 2 Flavodoxin semi oxidized in the cytoplasm. Ribonucleoside-triphosphate reductase (UTP) (flavodoxin), encoded by G_MDZ5615461__46__1. MetaNetX MNXR104081.
- UTP + H2O => H+ + UMP + Diphosphate in the cytoplasm. Nucleoside triphosphate pyrophosphorylase (utp) (EC 3.6.1.8, 3.6.1.9), encoded by G_MDZ5614476__46__1. Rhea 29397, 29398; KEGG R00662; MetaNetX MNXR102055.
- ATP + GDP <=> ADP + GTP in the cytoplasm. Nucleoside-diphosphate kinase (ATP:GDP) (EC 2.7.4.6), encoded by G_MDZ5618431__46__1. Rhea 27689, 27686; KEGG R00330; MetaNetX MNXR96119.
- ADPribose + H2O => Alpha-D-Ribose 5-phosphate + 2 H+ + AMP in the cytoplasm. ADPribose diphosphatase (EC 3.6.1.13), encoded by G_MDZ5615215__46__1 or G_MDZ5614959__46__1. MetaNetX MNXR95480.
- H2O + AMP => Alpha-D-Ribose 5-phosphate + Adenine in the cytoplasm. AMP nucleosidase (EC 3.2.2.4), encoded by G_MDZ5614256__46__1. MetaNetX MNXR95827.
- H+ + H2O + Cytosine => Ammonium + Uracil in the cytoplasm. Cytosine deaminase (EC 3.5.4.1), encoded by G_MDZ5616943__46__1 or G_MDZ5616943__46__1 or G_MDZ5615292__46__1. Rhea 20605, 20606; KEGG R00974; MetaNetX MNXR96927.
- H2O + P1,P5-Bis(5'-adenosyl) pentaphosphate => 2 H+ + ADP + ATP in the cytoplasm. Ap5A hydrolase (EC 3.6.1.61), encoded by G_MDZ5617253__46__1. Rhea 30528, 30530; KEGG R09880; MetaNetX MNXR95859.
- ATP => Diphosphate + CAMP in the cytoplasm. Adenylate cyclase (EC 4.6.1.1), encoded by G_MDZ5613220__46__1 or G_MDZ5613220__46__1 or G_MDZ5616331__46__1. Rhea 15389, 15390; KEGG R00089; MetaNetX MNXR95444.
- H2O + CAMP => H+ + AMP in the cytoplasm. 3',5'-cyclic-nucleotide phosphodiesterase (EC 3.1.4.53, 3.1.4.17), encoded by G_MDZ5617040__46__1 or G_MDZ5617561__46__1. Rhea 25278, 25280; KEGG R00191; MetaNetX MNXR95886.
- H2O + GTP => H+ + Phosphate + GDP in the cytoplasm. Nucleoside-triphosphatase (GTP) (EC 3.6.1.5, 3.6.5.5, 3.6.1.15, 3.6.5.3, 3.6.5.1, 3.6.5.2, 3.6.5.6, 3.6.5.4), encoded by G_MDZ5615678__46__1 or G_MDZ5618990__46__1 or G_MDZ5616466__46__1 or G_MDZ5618441__46__1. Rhea 19669, 19671; KEGG R00335; MetaNetX MNXR102043.
- GTP + AMP <=> ADP + GDP in the cytoplasm. Adentylate kinase (GTP) (EC 2.7.4.10, 2.7.4.4), encoded by G_MDZ5614903__46__1. Rhea 29865, 29863; MetaNetX MNXR95452.
- P1,P4-Bis(5'-guanosyl) tetraphosphate + H2O => 2 H+ + 2 GDP in the cytoplasm. Gp4G hydrolase, encoded by G_MDZ5617253__46__1. Rhea 30204, 30205; MetaNetX MNXR100398.
- ATP + CMP <=> ADP + CDP in the cytoplasm. Cytidylate kinase (CMP) (EC 2.7.4.25, 2.7.4.14), encoded by G_MDZ5615644__46__1. Rhea 11603, 11601; KEGG R00512; MetaNetX MNXR97047.
- H2O + CDP => H+ + Phosphate + CMP in the cytoplasm. CDP phosphohydrolase (EC 3.6.1.6, 3.6.1.5), no gene assigned. KEGG R00514; MetaNetX MNXR96559.
- Reduced thioredoxin + CDP => Oxidized thioredoxin + H2O + DCDP in the cytoplasm. Ribonucleoside-diphosphate reductase (CDP) (EC 1.17.4.1), encoded by G_MDZ5617282__46__1 and G_MDZ5617281__46__1. KEGG R02024; MetaNetX MNXR104064.
- ATP + DCDP <=> ADP + DCTP in the cytoplasm. Nucleoside-diphosphate kinase (ATP:dCDP) (EC 2.7.4.6), encoded by G_MDZ5618431__46__1. Rhea 27678, 27681; KEGG R02326; MetaNetX MNXR101939.
- H+ + DCTP + H2O => DUTP + Ammonium in the cytoplasm. DCTP deaminase (EC 3.5.4.13), encoded by G_MDZ5613139__46__1. Rhea 22683, 22681; KEGG R02325; MetaNetX MNXR97201.
- DCTP + H2O => H+ + Diphosphate + DCMP in the cytoplasm. Nucleoside triphosphate pyrophosphorylase (dctp) (EC 3.6.1.9, 3.6.1.12, 3.6.1.65), encoded by G_MDZ5614476__46__1. Rhea 22637, 22636; KEGG R01668; MetaNetX MNXR97203.
- ATP + DCMP <=> ADP + DCDP in the cytoplasm. Cytidylate kinase (dCMP) (EC 2.7.4.13, 2.7.4.14, 2.7.4.25), encoded by G_MDZ5615644__46__1. Rhea 25096, 25094; KEGG R01665; MetaNetX MNXR97053.
- DCMP + H2O => Phosphate + Deoxycytidine in the cytoplasm. 5'-nucleotidase (dCMP) (EC 3.1.3.5, 3.1.3.89), encoded by G_MDZ5617490__46__1 or G_MDZ5614321__46__1. Rhea 29364, 29365; KEGG R01664; MetaNetX MNXR102033.
- ATP + CDP <=> CTP + ADP in the cytoplasm. Nucleoside-diphosphate kinase (ATP:CDP) (EC 2.7.4.6), encoded by G_MDZ5618431__46__1. Rhea 25240, 25239; KEGG R00570; MetaNetX MNXR101936.
- CTP + H2O => H+ + Phosphate + CDP in the cytoplasm. Nucleoside-triphosphatase (CTP) (EC 3.6.1.5, 3.6.1.15), encoded by G_MDZ5615678__46__1. Rhea 29389, 29387; KEGG R00569; MetaNetX MNXR102045.
- Glutaredoxin (reduced) + CDP => H2O + DCDP + Glutaredoxin (oxidized) in the cytoplasm. Ribonucleoside-diphosphate reductase (CDP) (glutaredoxin), encoded by G_MDZ5617282__46__1. MetaNetX MNXR104065.
- Phosphoenolpyruvate + H+ + CDP => CTP + Pyruvate in the cytoplasm. Pyruvate kinase(4) (EC 2.7.1.40), encoded by G_MDZ5618220__46__1. KEGG R00572; MetaNetX MNXR103373.
- 2 Flavodoxin reduced + 2 H+ + CTP => DCTP + H2O + 2 Flavodoxin semi oxidized in the cytoplasm. Ribonucleoside-triphosphate reductase (CTP) (flavodoxin), encoded by G_MDZ5615461__46__1. MetaNetX MNXR104078.
- CTP + H2O => H+ + Diphosphate + CMP in the cytoplasm. Nucleoside triphosphate pyrophosphorylase (ctp) (EC 3.6.1.8, 3.6.1.9, 3.6.1.65), encoded by G_MDZ5614476__46__1. Rhea 27765, 27763; KEGG R00515; MetaNetX MNXR102053.
- H2O + DGMP => Deoxyguanosine + Phosphate in the periplasm. 5'-nucleotidase (dGMP) (EC 3.1.3.5, 3.1.3.89), encoded by G_MDZ5617490__46__1 or G_MDZ5614321__46__1. Rhea 29382, 29380; KEGG R01968; MetaNetX MNXR102038.
- Glutaredoxin (reduced) + UDP => DUDP + H2O + Glutaredoxin (oxidized) in the cytoplasm. Ribonucleoside-diphosphate reductase (UDP) (glutaredoxin), encoded by G_MDZ5617282__46__1. MetaNetX MNXR104067.
- ADP + Glutaredoxin (reduced) => DADP + H2O + Glutaredoxin (oxidized) in the cytoplasm. Ribonucleoside-diphosphate reductase (ADP) (glutaredoxin), encoded by (G_MDZ5617281__46__1 and G_MDZ5617282__46__1) or (G_MDZ5613787__46__1 and G_MDZ5613789__46__1). MetaNetX MNXR104061.
- Glutaredoxin (reduced) + GDP => DGDP + H2O + Glutaredoxin (oxidized) in the cytoplasm. Ribonucleoside-diphosphate reductase (GDP) (glutaredoxin), encoded by (G_MDZ5617281__46__1 and G_MDZ5617282__46__1) or (G_MDZ5613787__46__1 and G_MDZ5613789__46__1). MetaNetX MNXR104063.
- DGDP + ATP <=> ADP + DGTP in the cytoplasm. Nucleoside-diphosphate kinase (ATP:dGDP) (EC 2.7.4.6), encoded by G_MDZ5618431__46__1. Rhea 27692, 27690; KEGG R01857; MetaNetX MNXR96118.
- H2O + DGTP => Inorganic triphosphate + Deoxyguanosine in the cytoplasm. Nucleoside triphosphate tripolyhydrolase (EC 3.1.5.1), encoded by G_MDZ5616552__46__1. Rhea 15196, 15195; KEGG R01856; MetaNetX MNXR102057.
- H2O + DGTP => H+ + Diphosphate + DGMP in the cytoplasm. Nucleoside triphosphate pyrophosphorylase (dgtp) (EC 3.6.1.-, 3.6.1.19, 3.6.1.9), encoded by G_MDZ5614476__46__1. Rhea 28364, 28363; KEGG R01855; MetaNetX MNXR102049.
- DGMP + H2O => Phosphate + Deoxyguanosine in the cytoplasm. 5'-nucleotidase (dGMP) (EC 3.1.3.5, 3.1.3.89), encoded by G_MDZ5617490__46__1 or G_MDZ5614321__46__1. Rhea 29382, 29380; KEGG R01968; MetaNetX MNXR102038.
- ATP + DGMP <=> ADP + DGDP in the cytoplasm. Deoxyguanylate kinase (dGMP:ATP) (EC 2.7.4.13, 2.7.4.12, 2.7.4.8), encoded by G_MDZ5614267__46__1. Rhea 12697, 12699; KEGG R02090; MetaNetX MNXR97320.
- GTP => Diphosphate + 3',5'-Cyclic GMP in the cytoplasm. Guanylate cyclase (EC 4.6.1.2, 4.6.1.1), encoded by G_MDZ5613220__46__1 or G_MDZ5613220__46__1 or G_MDZ5616331__46__1. Rhea 13668, 13667; KEGG R00434; MetaNetX MNXR100463.
- H2O + 3',5'-Cyclic GMP => H+ + GMP in the cytoplasm. 3',5'-cyclic-nucleotide phosphodiesterase (EC 3.1.4.35, 3.1.4.17), encoded by G_MDZ5617040__46__1 or G_MDZ5617561__46__1. Rhea 16957, 16958; KEGG R01234; MetaNetX MNXR100078.
- H+ + ATP + H2O => Ammonium + ITP in the cytoplasm. ATP amine hydrolysis (spontaneous) (EC 3.5.4.17, 3.5.4.18), spontaneous (no gene). Rhea 13038, 13040; KEGG R00088; MetaNetX MNXR96130.
- ITP + AMP <=> ADP + IDP in the cytoplasm. Adentylate kinase (ITP), encoded by G_MDZ5614903__46__1. Rhea 29868, 29870; MetaNetX MNXR95453.
- H2O + ITP => H+ + Phosphate + IDP in the cytoplasm. Nucleoside-triphosphatase (ITP) (EC 3.6.1.5), encoded by G_MDZ5615678__46__1. Rhea 28331, 28332; KEGG R00719; MetaNetX MNXR100892.
- H2O + ITP => H+ + IMP + Diphosphate in the cytoplasm. Nucleoside triphosphate pyrophosphorylase (itp) (EC 3.6.1.8, 3.6.1.-, 3.6.1.9), encoded by G_MDZ5614476__46__1. Rhea 29399, 29402; KEGG R00720; MetaNetX MNXR102056.
- H2O + Xanthosine 5'-phosphate => Xanthosine + Phosphate in the periplasm. 5'-nucleotidase (XMP) (EC 3.1.3.5), encoded by G_MDZ5617490__46__1 or G_MDZ5614321__46__1. Rhea 28532, 28530; KEGG R02719; MetaNetX MNXR102029.
- DUMP + H2O => Deoxyuridine + Phosphate in the periplasm. 5'-nucleotidase (dUMP) (EC 3.1.3.5, 3.1.3.89), encoded by G_MDZ5617490__46__1 or G_MDZ5614321__46__1. Rhea 29358, 29355; KEGG R02102; MetaNetX MNXR102028.
- H2O + UMP => Uridine + Phosphate in the periplasm. 5'-nucleotidase (UMP) (EC 3.1.3.5), encoded by G_MDZ5617490__46__1 or G_MDZ5614321__46__1. Rhea 29362, 29360; KEGG R00963; MetaNetX MNXR102032.
- H2O + DCMP => Deoxycytidine + Phosphate in the periplasm. 5'-nucleotidase (dCMP) (EC 3.1.3.5, 3.1.3.89), encoded by G_MDZ5617490__46__1 or G_MDZ5614321__46__1. Rhea 29364, 29365; KEGG R01664; MetaNetX MNXR102033.
- H2O + CMP => Cytidine + Phosphate in the periplasm. 5'-nucleotidase (CMP) (EC 3.1.3.5, 3.1.3.91), encoded by G_MDZ5617490__46__1 or G_MDZ5614321__46__1. Rhea 29370, 29368; KEGG R00511; MetaNetX MNXR102034.
- H2O + DTMP => Thymidine + Phosphate in the periplasm. 5'-nucleotidase (dTMP) (EC 3.1.3.35, 3.1.3.89, 3.1.3.5), encoded by G_MDZ5617490__46__1 or G_MDZ5614321__46__1. Rhea 11081, 11083; KEGG R01569; MetaNetX MNXR102035.
- H2O + DAMP => Phosphate + Deoxyadenosine in the periplasm. 5'-nucleotidase (dAMP) (EC 3.1.3.5, 3.1.3.89), encoded by G_MDZ5617490__46__1 or G_MDZ5614321__46__1. Rhea 29371, 29374; KEGG R02088; MetaNetX MNXR102036.
- H2O + AMP => Adenosine + Phosphate in the periplasm. 5'-nucleotidase (AMP) (EC 3.1.3.5), encoded by G_MDZ5617490__46__1 or G_MDZ5614321__46__1. Rhea 29376, 29378; KEGG R00183; MetaNetX MNXR102037.
- H2O + GMP => Guanosine + Phosphate in the periplasm. 5'-nucleotidase (GMP) (EC 3.1.3.5), encoded by G_MDZ5617490__46__1 or G_MDZ5614321__46__1. Rhea 27715, 27716; KEGG R01227; MetaNetX MNXR100381.
- GDP + Reduced thioredoxin => DGDP + Oxidized thioredoxin + H2O in the cytoplasm. Ribonucleoside-diphosphate reductase (GDP) (EC 1.17.4.1), encoded by G_MDZ5617282__46__1 and G_MDZ5617281__46__1. KEGG R02019; MetaNetX MNXR104062.
- Guanine + 5-Phospho-alpha-D-ribose 1-diphosphate => Diphosphate + GMP in the cytoplasm. Guanine phosphoribosyltransferase (EC 2.4.2.8, 2.4.2.7, 2.4.2.22), encoded by G_MDZ5618446__46__1 or G_MDZ5616348__46__1. Rhea 25427, 25426; KEGG R01229; MetaNetX MNXR100409.
- H2O + IMP => Inosine + Phosphate in the periplasm. 5'-nucleotidase (IMP) (EC 3.1.3.5, 3.1.3.99), encoded by G_MDZ5617490__46__1 or G_MDZ5614321__46__1. Rhea 27721, 27718; KEGG R01126; MetaNetX MNXR102030.
- 2 GTP => Cyclic diguanosine monophosphate + 2 Diphosphate in the cytoplasm. Diguanylate cyclase, encoded by G_MDZ5614091__46__1 or G_MDZ5615769__46__1 or G_MDZ5613743__46__1 or G_MDZ5619072__46__1 or G_MDZ5615151__46__1. MetaNetX MNXR97353.
- 5-Phosphoguanylyl(3->5)guanosine + H2O => H+ + 2 GMP in the cytoplasm. Linear diguanylate phosphodiesterase, encoded by G_MDZ5615953__46__1. MetaNetX MNXR101036.
- 2 Flavodoxin reduced + 2 H+ + ATP => DATP + H2O + 2 Flavodoxin semi oxidized in the cytoplasm. Ribonucleoside-triphosphate reductase (ATP) (flavodoxin), encoded by G_MDZ5615461__46__1. MetaNetX MNXR104072.
- 2 Flavodoxin reduced + 2 H+ + GTP => H2O + 2 Flavodoxin semi oxidized + DGTP in the cytoplasm. Ribonucleoside-triphosphate reductase (GTP) (flavodoxin), encoded by G_MDZ5615461__46__1. MetaNetX MNXR104075.
- H+ + 2 ATP => Diphosphate + P1,P4-Bis(5'-adenosyl) tetraphosphate in the cytoplasm. Ap4A synthetase (EC 2.7.7), encoded by G_MDZ5614765__46__1. Rhea 34936, 34935; MetaNetX MNXR95858.
- H2O + P1,P4-Bis(5'-adenosyl) tetraphosphate => 2 H+ + 2 ADP in the cytoplasm. Ap4A hydrolase (EC 3.6.1.41), encoded by G_MDZ5617253__46__1. Rhea 24254, 24253; KEGG R00125; MetaNetX MNXR95856.
- Phosphoenolpyruvate + H+ + UDP => UTP + Pyruvate in the cytoplasm. Pyruvate kinase(2) (EC 2.7.1.40), encoded by G_MDZ5618220__46__1. KEGG R00659; MetaNetX MNXR103372.
- Phosphoenolpyruvate + H+ + GDP => GTP + Pyruvate in the cytoplasm. Pyruvate kinase(3) (EC 2.7.1.40), encoded by G_MDZ5618220__46__1. Rhea 30295, 30296; KEGG R00430; MetaNetX MNXR100460.
- H+ + ATP + Nicotinate D-ribonucleotide <=> Diphosphate + Deamino-NAD+ in the cytoplasm. Nicotinate-nucleotide adenylyltransferase (EC 2.7.7.18, 2.7.7.1), encoded by G_MDZ5618372__46__1. Rhea 22863, 22861; KEGG R03005; MetaNetX MNXR101978.
- H+ + H2O + GTP => XTP + Ammonium in the cytoplasm. GTP amine hydrolysis (spontaneous), encoded by G_MDZ5616295__46__1. MetaNetX MNXR100459.
- XTP + H2O => H+ + Diphosphate + Xanthosine 5'-phosphate in the cytoplasm. Nucleoside triphosphate pyrophosphorylase (xtp) (EC 3.6.1.66, 3.6.1.-), encoded by G_MDZ5614249__46__1. Rhea 28613, 28610; KEGG R02720; MetaNetX MNXR102051.
- NADH + Peroxyaminoacrylate => NAD+ + H2O + 3-Aminoacrylate in the cytoplasm. Peroxyaminoacrylate reductase, encoded by G_MDZ5613246__46__1. MetaNetX MNXR103056.
- H+ + H2O + 3-Aminoacrylate => Ammonium + Malonate semialdehyde in the cytoplasm. 3-aminoacrylate hydrolase (EC 3.5.1.-), encoded by G_MDZ5618705__46__1. Rhea 34948, 34947; KEGG R09983; MetaNetX MNXR94854.
- H+ + Malonate semialdehyde + NADPH => NADP+ + 3-Hydroxypropanoate in the cytoplasm. Malonic semialdehyde reductase (EC 1.1.1.298, 1.1.1.-), encoded by G_MDZ5618099__46__1. Rhea 26439, 26438; KEGG R09289; MetaNetX MNXR101737.
- H2O + GTP => H+ + Diphosphate + GMP in the cytoplasm. Nucleoside triphosphate pyrophosphorylase (gtp) (EC 3.6.1.8, 3.6.1.-, 3.6.1.9), encoded by G_MDZ5614476__46__1. Rhea 29391, 29392; KEGG R00426; MetaNetX MNXR102052.
- ATP + H2O => H+ + Diphosphate + AMP in the cytoplasm. Nucleoside triphosphate pyrophosphorylase (atp) (EC 3.6.1.8, 3.6.1.9), encoded by G_MDZ5614476__46__1. Rhea 14248, 14247; KEGG R00087; MetaNetX MNXR102054.
- 2 H+ + Carbamate => Ammonium + CO2 in the cytoplasm. Carbamate deaminase (EC 4.2.1.104, 3.5.1.110), encoded by G_MDZ5615152__46__1. Rhea 15652, 15651; KEGG R07316; MetaNetX MNXR96481.